De Novo Triacylglycerol Biosynthesis TG(14:0/16:1(9Z)/18:1(11Z)) (SMP0072764, PW073780)

Organism: Bos taurus
Category: Metabolite Pathway / Metabolic
Propagated by homology from SMP0016419

Summary:
A triglyceride (TG, triacylglycerol, TAG, or triacylglyceride) is an ester derived from glycerol and three fatty acids. Triglycerides are the main constituents of body fat in humans and other animals, as well as vegetable fat. They are also present in the blood to enable the bidirectional transference of adipose fat and blood glucose from the liver, and are a major component of human skin oils (Wikipedia). De novo biosynthesis of triglycerides is also known as the phosphatidic acid pathway, and it is mainly associated with the liver and adipose tissue. All membrane-localized enzymes are coloured dark green in the image. First, dihydroxyacetone phosphate (or glycerone phosphate) from glycolysis is used by the cytosolic enzyme glycerol-3-phosphate dehydrogenase [NAD(+)] to synthesize sn-glycerol 3-phosphate. Second, the mitochondrial outer membrane enzyme glycerol-3-phosphate acyltransferase esterifies an acyl-group to the sn-1 position of sn-glycerol 3-phosphate to form 1-acyl-sn-glycerol 3-phosphate (lysophosphatidic acid or LPA). The next three steps are localized to the endoplasmic reticulum membrane. The enzyme 1-acyl-sn-glycerol-3-phosphate acyltransferase converts LPA into phosphatidic acid (1,2-diacyl-sn-glycerol 3-phosphate) by esterifying an acyl-group to the sn-2 position of the glycerol backbone. Next, magnesium-dependent phosphatidate phosphatase catalyzes the conversion of phosphatidic acid into diacylglycerol. Last, the enzyme diacylglycerol O-acyltransferase synthesizes triacylglycerol from diacylglycerol and a fatty acyl-CoA.

Proteins:
Glycerol-3-phosphate dehydrogenase [NAD(+)], cytoplasmic (GPD1, Q5EA88); Dihydroxyacetone phosphate acyltransferase (GNPAT, A4IF87); Lipin 1 (LPIN1, E1BPE8); Diacylglycerol O-acyltransferase 1 (DGAT1, Q8MK44); 1-acyl-sn-glycerol-3-phosphate acyltransferase alpha (AGPAT1, Q95JH2)

Metabolites:
Coenzyme A; DG(14:0/16:1(9Z)/0:0); Dihydroxyacetone phosphate; Glycerol 3-phosphate; Hydrogen Ion; LPA(14:0/0:0); NAD; NADH; PA(14:0/16:1(9Z)); Palmitoleyl-CoA; Phosphate; TG(14:0/16:1(9Z)/18:1(11Z)); Tetradecanoyl-CoA; Water; cis-Vaccenoyl-CoA

Reactions and transport:
1. NADH + Dihydroxyacetone phosphate + Hydrogen Ion => NAD + Glycerol 3-phosphate; catalyst: Glycerol-3-phosphate dehydrogenase [NAD(+)], cytoplasmic (GPD1)
2. Tetradecanoyl-CoA + Glycerol 3-phosphate => Coenzyme A + LPA(14:0/0:0); catalyst: Dihydroxyacetone phosphate acyltransferase (GNPAT)
3. Transport: LPA(14:0/0:0) [Mitochondrial Outer Membrane] => LPA(14:0/0:0) [Endoplasmic Reticulum Membrane]
4. LPA(14:0/0:0) + Palmitoleyl-CoA => Coenzyme A + PA(14:0/16:1(9Z)); catalyst: 1-acyl-sn-glycerol-3-phosphate acyltransferase alpha (AGPAT1)
5. Water + PA(14:0/16:1(9Z)) => DG(14:0/16:1(9Z)/0:0) + Phosphate; catalyst: Lipin 1 (LPIN1)
6. DG(14:0/16:1(9Z)/0:0) + cis-Vaccenoyl-CoA => Coenzyme A + TG(14:0/16:1(9Z)/18:1(11Z)); catalyst: Diacylglycerol O-acyltransferase 1 (DGAT1)

Linked pathways:
Glycolysis via Dihydroxyacetone phosphate

References:
PMID 8944226, PMID 16305752, PMID 11860120, PMID 19393038, PMID 11827942, PMID 12077321